Recon (CompBtBs/COBRAxy): Peptide metabolism
Organism: an organism or community that the file does not name
242 reactions.

- 2 H2O + Alanyl-Arginyl-Cysteine ⇌ L-Alanine + L-Cysteine + L-Arginine in the cytosol. Metabolism (Formation/Degradation) of AlaArgCys, no gene assigned.
- 2 H2O + Alanyl-Arginyl-Glycine ⇌ L-Alanine + Glycine + L-Arginine in the cytosol. Metabolism (Formation/Degradation) of AlaArgGly, no gene assigned.
- 2 H2O + Alanyl-Asparaginyl-Leucine ⇌ L-Alanine + L-Asparagine + L-Leucine in the cytosol. Metabolism (Formation/Degradation) of AlaAsnLeu, no gene assigned.
- 2 H2O + Alanyl-Glycyl-Lysine ⇌ L-Alanine + Glycine + L-Lysine in the cytosol. Metabolism (Formation/Degradation) of AlaGlyLys, no gene assigned.
- 2 H2O + Alanyl-Histidyl-Alanine ⇌ 2 L-Alanine + L-Histidine in the cytosol. Metabolism (Formation/Degradation) of AlaHisAla, no gene assigned.
- 2 H2O + Alanyl-Lysine-Threonine ⇌ L-Alanine + L-Threonine + L-Lysine in the cytosol. Metabolism (Formation/Degradation) of AlaLysThr, no gene assigned.
- 2 H2O + Arginyl-Alanine-Phenylalanine ⇌ L-Alanine + L-Arginine + L-Phenylalanine in the cytosol. Metabolism (Formation/Degradation) of ArgAlaPhe, no gene assigned.
- 2 H2O + Arginyl-Alanyl-Threonine ⇌ L-Alanine + L-Threonine + L-Arginine in the cytosol. Metabolism (Formation/Degradation) of ArgAlaThr, no gene assigned.
- 2 H2O + Asparaginyl-Alanyl-Arginine ⇌ L-Aspartate + L-Alanine + L-Arginine in the cytosol. Metabolism (Formation/Degradation) of AspAlaArg, no gene assigned.
- 2 H2O + Glutamyl-Tryptophanyl-Alanine ⇌ L-Glutamate + L-Alanine + L-Tryptophan in the cytosol. Metabolism (Formation/Degradation) of GluTrpAla, no gene assigned.
- 2 H2O + Histidyl-Glutaminyl-Alanine ⇌ L-Alanine + L-Glutamine + L-Histidine in the cytosol. Metabolism (Formation/Degradation) of HisGlnAla, no gene assigned.
- 2 H2O + Histidyl-Lysyl-Alanine ⇌ L-Alanine + L-Lysine + L-Histidine in the cytosol. Metabolism (Formation/Degradation) of HisLysAla, no gene assigned.
- 2 H2O + Leucyl-Alanyl-Arginine ⇌ L-Alanine + L-Arginine + L-Leucine in the cytosol. Metabolism (Formation/Degradation) of LeuAlaArg, no gene assigned.
- 2 H2O + Phenylalanyl-Lysyl-Alanine ⇌ L-Alanine + L-Lysine + L-Phenylalanine in the cytosol. Metabolism (Formation/Degradation) of PheLysAla, no gene assigned.
- 2 H2O + Seryl-Arginyl-Alanine ⇌ L-Alanine + L-Serine + L-Arginine in the cytosol. Metabolism (Formation/Degradation) of SerArgAla, no gene assigned.
- 2 H2O + Tryptophanyl-Alanyl-Proline ⇌ L-Alanine + L-Tryptophan + L-Proline in the cytosol. Metabolism (Formation/Degradation) of TrpAlaPro, no gene assigned.
- 2 H2O + Tryptophanyl-Arginyl-Alanine ⇌ L-Alanine + L-Arginine + L-Tryptophan in the cytosol. Metabolism (Formation/Degradation) of TrpArgAla, no gene assigned.
- H2O + Tyrosyl-Alanine ⇌ L-Alanine + L-Tyrosine in the cytosol. Metabolism (Formation/Degradation) of TyrAla, no gene assigned.
- 2 H2O + Tyrosyl-Alaninyl-Phenylalanine ⇌ L-Alanine + L-Tyrosine + L-Phenylalanine in the cytosol. Metabolism (Formation/Degradation) of TyrAlaPhe, no gene assigned.
- 2 H2O + Arginyl-Leucyl-Phenylalanine ⇌ L-Arginine + L-Leucine + L-Phenylalanine in the cytosol. Metabolism (Formation/Degradation) of ArgLeuPhe, no gene assigned.
- L-Arginine + D-Alanyl-D-Alanine ⇌ H2O + Arginyl-Alanyl-Alanine in the cytosol. Metabolism (Formation/Degradation) of ArgAlaAla, no gene assigned.
- H2O + Arginyl-Arginine ⇌ 2 L-Arginine in the cytosol. Metabolism (Formation/Degradation) of ArgArg, no gene assigned.
- 2 H2O + Arginyl-Arginyl-Lysine ⇌ L-Lysine + 2 L-Arginine in the cytosol. Metabolism (Formation/Degradation) of ArgArgLys, no gene assigned.
- 2 H2O + Arginyl-Arginyl-Metheonine ⇌ 2 L-Arginine + L-Methionine in the cytosol. Metabolism (Formation/Degradation) of ArgArgMet, no gene assigned.
- 2 H2O + Arginyl-Cystinyl-Glycine ⇌ L-Cysteine + Glycine + L-Arginine in the cytosol. Metabolism (Formation/Degradation) of ArgCysGly, no gene assigned.
- 2 H2O + Arginyl-Cystinyl-Serine ⇌ L-Cysteine + L-Serine + L-Arginine in the cytosol. Metabolism (Formation/Degradation) of ArgCysSer, no gene assigned.
- 2 H2O + Arginyl-Glutamyl-Glutamate ⇌ 2 L-Glutamate + L-Arginine in the cytosol. Metabolism (Formation/Degradation) of ArgGluGlu, no gene assigned.
- 2 H2O + Arginyl-Glutamyl-Proline ⇌ L-Glutamate + L-Arginine + L-Proline in the cytosol. Metabolism (Formation/Degradation) of ArgGluPro, no gene assigned.
- L-Arginine + Glycyl-Glycine ⇌ H2O + Arginyl-Glycyl-Glycine in the cytosol. Metabolism (Formation/Degradation) of ArgGlyGly, no gene assigned.
- 2 H2O + Arginyl-Histidyl-Threonine ⇌ L-Threonine + L-Arginine + L-Histidine in the cytosol. Metabolism (Formation/Degradation) of ArgHisThr, no gene assigned.
- 2 H2O + Arginyl-Lysyl-Aspartate ⇌ L-Aspartate + L-Lysine + L-Arginine in the cytosol. Metabolism (Formation/Degradation) of ArgLysAsp, no gene assigned.
- 2 H2O + Arginyl-Phenylalanine-Arginine ⇌ 2 L-Arginine + L-Phenylalanine in the cytosol. Metabolism (Formation/Degradation) of ArgPheArg, no gene assigned.
- 2 H2O + Arginyl-Prolyl-Methionine ⇌ L-Arginine + L-Methionine + L-Proline in the cytosol. Metabolism (Formation/Degradation) of ArgProMet, no gene assigned.
- 2 H2O + Arginyl-Prolyl-Threonine ⇌ L-Threonine + L-Arginine + L-Proline in the cytosol. Metabolism (Formation/Degradation) of ArgProThr, no gene assigned.
- 2 H2O + Arginyl-Seryl-Serine ⇌ 2 L-Serine + L-Arginine in the cytosol. Metabolism (Formation/Degradation) of ArgSerSer, no gene assigned.
- 2 H2O + Argtyrval ⇌ L-Arginine + L-Tyrosine + L-Valine in the cytosol. Metabolism (Formation/Degradation) of ArgtyrVal, no gene assigned.
- 2 H2O + Arginyl-Valyl-Cysteine ⇌ L-Cysteine + L-Arginine + L-Valine in the cytosol. Metabolism (Formation/Degradation) of ArgValCys, no gene assigned.
- 2 H2O + Arginyl-Valyl-Tryptophan ⇌ L-Arginine + L-Tryptophan + L-Valine in the cytosol. Metabolism (Formation/Degradation) of ArgValTrp, no gene assigned.
- 2 H2O + Asparaginyl-Asparaginyl-Arginine ⇌ 2 L-Asparagine + L-Arginine in the cytosol. Metabolism (Formation/Degradation) of AsnAsnArg, no gene assigned.
- 2 H2O + Glutaminyl-Arginyl-Leucine ⇌ L-Glutamate + L-Arginine + L-Leucine in the cytosol. Metabolism (Formation/Degradation) of GluArgLeu, no gene assigned.
- 2 H2O + Histidyl-Arginyl-Cysteine ⇌ L-Cysteine + L-Arginine + L-Histidine in the cytosol. Metabolism (Formation/Degradation) of HisArgCys, no gene assigned.
- 2 H2O + Histidyl-Arginyl-Serine ⇌ L-Serine + L-Arginine + L-Histidine in the cytosol. Metabolism (Formation/Degradation) of HisArgSer, no gene assigned.
- 2 H2O + Histidyl-Phenylalanyl-Arginine ⇌ L-Arginine + L-Histidine + L-Phenylalanine in the cytosol. Metabolism (Formation/Degradation) of HisPheArg, no gene assigned.
- 2 H2O + Isoleucyl-Arginyl-Isoleucine ⇌ L-Arginine + 2 L-Isoleucine in the cytosol. Metabolism (Formation/Degradation) of IleArgIle, no gene assigned.
- 2 H2O + Isolecyl-Glycyl-Arginine ⇌ Glycine + L-Arginine + L-Isoleucine in the cytosol. Metabolism (Formation/Degradation) of IleGlyArg, no gene assigned.
- 2 H2O + Isolecyl-Seryl-Arginine ⇌ L-Serine + L-Arginine + L-Isoleucine in the cytosol. Metabolism (Formation/Degradation) of IleSerArg, no gene assigned.
- 2 H2O + Leucyl-Prolyl-Arginine ⇌ L-Arginine + L-Leucine + L-Proline in the cytosol. Metabolism (Formation/Degradation) of LeuProArg, no gene assigned.
- 2 H2O + Leucyl-Tryptophanyl-Arginine ⇌ L-Arginine + L-Leucine + L-Tryptophan in the cytosol. Metabolism (Formation/Degradation) of LeuTrpArg, no gene assigned.
- 2 H2O + H+ + Lysyl-Arginyl-Leucine ⇌ L-Lysine + L-Arginine + L-Leucine in the cytosol. Metabolism (Formation/Degradation) of LysArgLeu, no gene assigned.
- 2 H2O + Lysyl-Tryptophanyl-Arginine ⇌ L-Lysine + L-Arginine + L-Tryptophan in the cytosol. Metabolism (Formation/Degradation) of LysTrpArg, no gene assigned.
- 2 H2O + Methionyl-Arginyl-Leucine ⇌ L-Arginine + L-Methionine + L-Leucine in the cytosol. Metabolism (Formation/Degradation) of MetArgLeu, no gene assigned.
- 2 H2O + Methionyl-Glycyl-Arginine ⇌ Glycine + L-Arginine + L-Methionine in the cytosol. Metabolism (Formation/Degradation) of MetGlyArg, no gene assigned.
- 2 H2O + Methionyl-Phenylalanyl-Arginine ⇌ L-Arginine + L-Methionine + L-Phenylalanine in the cytosol. Metabolism (Formation/Degradation) of MetPheArg, no gene assigned.
- 2 H2O + Phenylalanyl-Prolyl-Arginine ⇌ L-Arginine + L-Phenylalanine + L-Proline in the cytosol. Metabolism (Formation/Degradation) of PheProArg, no gene assigned.
- 2 H2O + Prolyl-Arginyl-Aspartate ⇌ L-Aspartate + L-Arginine + L-Proline in the cytosol. Metabolism (Formation/Degradation) of ProArgAsp, no gene assigned.
- 2 H2O + Prolyl-Arginyl-Cysteine ⇌ L-Cysteine + L-Arginine + L-Proline in the cytosol. Metabolism (Formation/Degradation) of ProArgCys, no gene assigned.
- 2 H2O + Prolyl-Leucyl-Arginine ⇌ L-Arginine + L-Leucine + L-Proline in the cytosol. Metabolism (Formation/Degradation) of ProLeuArg, no gene assigned.
- 2 H2O + Prolyl-Prolyl-Arginine ⇌ L-Arginine + 2 L-Proline in the cytosol. Metabolism (Formation/Degradation) of ProProArg, no gene assigned.
- 2 H2O + Seryl-Arginyl-Tryptophan ⇌ L-Serine + L-Arginine + L-Tryptophan in the cytosol. Metabolism (Formation/Degradation) of SerArgTrp, no gene assigned.
- 2 H2O + Seryl-Cysteinyl-Arginine ⇌ L-Cysteine + L-Serine + L-Arginine in the cytosol. Metabolism (Formation/Degradation) of SerCysArg, no gene assigned.
- 2 H2O + Threonyl-Arginyl-Tyrosine ⇌ L-Threonine + L-Arginine + L-Tyrosine in the cytosol. Metabolism (Formation/Degradation) of ThrArgtyr, no gene assigned.
- 2 H2O + Threonyl-Isoleucyl-Arginine ⇌ L-Threonine + L-Arginine + L-Isoleucine in the cytosol. Metabolism (Formation/Degradation) of ThrIleArg, no gene assigned.
- 2 H2O + Threonyl-Methionyl-Arginine ⇌ L-Threonine + L-Arginine + L-Methionine in the cytosol. Metabolism (Formation/Degradation) of ThrMetArg, no gene assigned.
- 2 H2O + Threonyl-Phenylalanyl-Arginine ⇌ L-Threonine + L-Arginine + L-Phenylalanine in the cytosol. Metabolism (Formation/Degradation) of ThrPheArg, no gene assigned.
- 2 H2O + Threonyl-Seryl-Arginine ⇌ L-Serine + L-Threonine + L-Arginine in the cytosol. Metabolism (Formation/Degradation) of ThrSerArg, no gene assigned.
- 2 H2O + Threonyl-Threonyl-Arginine ⇌ 2 L-Threonine + L-Arginine in the cytosol. Metabolism (Formation/Degradation) of ThrThrArg, no gene assigned.
- 2 H2O + Tryptophanyl-Methionyl-Arginine ⇌ L-Arginine + L-Methionine + L-Tryptophan in the cytosol. Metabolism (Formation/Degradation) of TrpMetArg, no gene assigned.
- 2 H2O + Tyrosyl-Arginyl-Glutamate ⇌ L-Glutamate + L-Arginine + L-Tyrosine in the cytosol. Metabolism (Formation/Degradation) of TyrArgGlu, no gene assigned.
- 2 H2O + Tyrosyl-Arginyl-Serine ⇌ L-Serine + L-Arginine + L-Tyrosine in the cytosol. Metabolism (Formation/Degradation) of TyrArgSer, no gene assigned.
- 2 H2O + Tyrosyl-Aspartyl-Arginine ⇌ L-Aspartate + L-Arginine + L-Tyrosine in the cytosol. Metabolism (Formation/Degradation) of TyrAspArg, no gene assigned.
- 2 H2O + Tyrosyl-Leucyl-Arginine ⇌ L-Arginine + L-Tyrosine + L-Leucine in the cytosol. Metabolism (Formation/Degradation) of TyrLeuArg, no gene assigned.
- 2 H2O + Valyl-Arginyl-Glycine ⇌ Glycine + L-Arginine + L-Valine in the cytosol. Metabolism (Formation/Degradation) of ValArgGly, no gene assigned.
- 2 H2O + Valyl-Phenylalanyl-Arginine ⇌ L-Arginine + L-Phenylalanine + L-Valine in the cytosol. Metabolism (Formation/Degradation) of ValPheArg, no gene assigned.
- 2 H2O + Valyl-Seryl-Arginine ⇌ L-Serine + L-Arginine + L-Valine in the cytosol. Metabolism (Formation/Degradation) of ValSerArg, no gene assigned.
- 2 H2O + Cystyl-Seryl-Methionine ⇌ L-Cysteine + L-Serine + L-Methionine in the cytosol. Metabolism (Formation/Degradation) of CysSerMet, no gene assigned.
- 2 H2O + Asparaginyl-Cysteinyl-Cysteine ⇌ L-Asparagine + 2 L-Cysteine in the cytosol. Metabolism (Formation/Degradation) of AsnCysCys, no gene assigned.
- 2 H2O + Asparaginyl-Methionyl-Proline ⇌ L-Asparagine + L-Methionine + L-Proline in the cytosol. Metabolism (Formation/Degradation) of AsnMetPro, no gene assigned.
- 2 H2O + Asparaginyl-Phenylalanyl-Aspartate ⇌ L-Aspartate + L-Asparagine + L-Phenylalanine in the cytosol. Metabolism (Formation/Degradation) of AsnPheAsp, no gene assigned.
- 2 H2O + Asparaginyl-Phenylalanyl-Cysteine ⇌ L-Asparagine + L-Cysteine + L-Phenylalanine in the cytosol. Metabolism (Formation/Degradation) of AsnPheCys, no gene assigned.
- 2 H2O + Asparaginyl-Tyrosyl-Glycine ⇌ L-Asparagine + Glycine + L-Tyrosine in the cytosol. Metabolism (Formation/Degradation) of AsntyrGly, no gene assigned.
- 2 H2O + Asparaginyl-Tyrosyl-Phenylalanine ⇌ L-Asparagine + L-Tyrosine + L-Phenylalanine in the cytosol. Metabolism (Formation/Degradation) of AsntyrPhe, no gene assigned.
- 2 H2O + Asparaginyl-Tyrosyl-Threonine ⇌ L-Asparagine + L-Threonine + L-Tyrosine in the cytosol. Metabolism (Formation/Degradation) of AsntyrThr, no gene assigned.
- 2 H2O + Aspartyl-Asparaginyl-Glutamate ⇌ L-Glutamate + L-Aspartate + L-Asparagine in the cytosol. Metabolism (Formation/Degradation) of AspAsnGlu, no gene assigned.
- 2 H2O + Aspartyl-Valyl-Asparagine ⇌ L-Aspartate + L-Asparagine + L-Valine in the cytosol. Metabolism (Formation/Degradation) of AspValAsn, no gene assigned.
- 2 H2O + Cystyl-Asparaginyl-Methionine ⇌ L-Asparagine + L-Cysteine + L-Methionine in the cytosol. Metabolism (Formation/Degradation) of CysAsnMet, no gene assigned.
- 2 H2O + Cystyl-Tyrosyl-Asparagine ⇌ L-Asparagine + L-Cysteine + L-Tyrosine in the cytosol. Metabolism (Formation/Degradation) of CystyrAsn, no gene assigned.
- 2 H2O + Glutaminyl-Asparaginyl-Glutamine ⇌ L-Asparagine + 2 L-Glutamine in the cytosol. Metabolism (Formation/Degradation) of GlnAsnGln, no gene assigned.
- 2 H2O + Glutaminyl-Asparaginyl-Leucine ⇌ L-Glutamate + L-Asparagine + L-Leucine in the cytosol. Metabolism (Formation/Degradation) of GluAsnLeu, no gene assigned.
- 2 H2O + Glycyl-Histidyl-Asparagine ⇌ L-Asparagine + Glycine + L-Histidine in the cytosol. Metabolism (Formation/Degradation) of GlyHisAsn, no gene assigned.
- 2 H2O + Isoleucyl-Asparaginyl-Histidine ⇌ L-Asparagine + L-Histidine + L-Isoleucine in the cytosol. Metabolism (Formation/Degradation) of IleAsnHis, no gene assigned.
- 2 H2O + Leucyl-Asparaginyl-Aspartate ⇌ L-Aspartate + L-Asparagine + L-Leucine in the cytosol. Metabolism (Formation/Degradation) of LeuAsnAsp, no gene assigned.
- 2 H2O + Methionyl-Asparaginyl-Tyrosine ⇌ L-Asparagine + L-Methionine + L-Tyrosine in the cytosol. Metabolism (Formation/Degradation) of MetAsntyr, no gene assigned.
- 2 H2O + Phenylalanyl-Asparaginyl-Methionine ⇌ L-Asparagine + L-Methionine + L-Phenylalanine in the cytosol. Metabolism (Formation/Degradation) of PheAsnMet, no gene assigned.
- 2 H2O + Phenylalanyl-Phenylalaninyl-Asparagine ⇌ L-Asparagine + 2 L-Phenylalanine in the cytosol. Metabolism (Formation/Degradation) of PhePheAsn, no gene assigned.
- 2 H2O + Prolyl-Asparaginyl-Cysteine ⇌ L-Asparagine + L-Cysteine + L-Proline in the cytosol. Metabolism (Formation/Degradation) of ProAsnCys, no gene assigned.
- 2 H2O + Threonyl-Asparaginyl-Tyrosine ⇌ L-Asparagine + L-Threonine + L-Tyrosine in the cytosol. Metabolism (Formation/Degradation) of ThrAsntyr, no gene assigned.
- 2 H2O + Valyl-Histidyl-Asparagine ⇌ L-Asparagine + L-Histidine + L-Valine in the cytosol. Metabolism (Formation/Degradation) of ValHisAsn, no gene assigned.
- 2 H2O + Aspartyl-Histidyl-Cysteine ⇌ L-Aspartate + L-Cysteine + L-Histidine in the cytosol. Metabolism (Formation/Degradation) of AspHisCys, no gene assigned.
- H2O + Aspartyl-Glutamate ⇌ L-Glutamate + L-Aspartate in the cytosol. Metabolism (Formation/Degradation) of AspGlu, no gene assigned.
- 2 H2O + Aspartyl-Glutamyl-Proline ⇌ L-Glutamate + L-Aspartate + L-Proline in the cytosol. Metabolism (Formation/Degradation) of AspGluPro, no gene assigned.
- 2 H2O + Aspartyl-Glutamyl-Tryptophan ⇌ L-Glutamate + L-Aspartate + L-Tryptophan in the cytosol. Metabolism (Formation/Degradation) of AspGluTrp, no gene assigned.
- 2 H2O + Aspartyl-Histidyl-Proline ⇌ L-Aspartate + L-Histidine + L-Proline in the cytosol. Metabolism (Formation/Degradation) of AspHisPro, no gene assigned.
- 2 H2O + Aspartyl-Lysyl-Glutamate ⇌ L-Glutamate + L-Aspartate + L-Lysine in the cytosol. Metabolism (Formation/Degradation) of AspLysGlu, no gene assigned.
- 2 H2O + Aspartyl-Lysyl-Histidine ⇌ L-Aspartate + L-Lysine + L-Histidine in the cytosol. Metabolism (Formation/Degradation) of AspLysHis, no gene assigned.
- 2 H2O + Aspartyl-Methionyl-Aspartate ⇌ 2 L-Aspartate + L-Methionine in the cytosol. Metabolism (Formation/Degradation) of AspMetAsp, no gene assigned.
- 2 H2O + Aspartyl-Prolyl-Lysine ⇌ L-Aspartate + L-Lysine + L-Proline in the cytosol. Metabolism (Formation/Degradation) of AspProLys, no gene assigned.
- 2 H2O + Cystyl-Aspartyl-Phenylalanine ⇌ L-Aspartate + L-Cysteine + L-Phenylalanine in the cytosol. Metabolism (Formation/Degradation) of CysAspPhe, no gene assigned.
- H2O + Histidyl-Aspartate ⇌ L-Aspartate + L-Histidine in the cytosol. Metabolism (Formation/Degradation) of HisAsp, no gene assigned.
- H2O + Isolecyl-Aspartate ⇌ L-Aspartate + L-Isoleucine in the cytosol. Metabolism (Formation/Degradation) of IleAsp, no gene assigned.
- 2 H2O + Leucyl-Aspartyl-Lysine ⇌ L-Aspartate + L-Lysine + L-Leucine in the cytosol. Metabolism (Formation/Degradation) of LeuAspLys, no gene assigned.
- H2O + Phenylalanyl-Aspartate ⇌ L-Aspartate + L-Phenylalanine in the cytosol. Metabolism (Formation/Degradation) of PheAsp, no gene assigned.
- 2 H2O + Phenylalanyl-Leucyl-Aspartate ⇌ L-Aspartate + L-Leucine + L-Phenylalanine in the cytosol. Metabolism (Formation/Degradation) of PheLeuAsp, no gene assigned.
- 2 H2O + Tryptophanyl-Aspartyl-Aspartate ⇌ 2 L-Aspartate + L-Tryptophan in the cytosol. Metabolism (Formation/Degradation) of TrpAspAsp, no gene assigned.
- 2 H2O + Tryptophanyl-Valyl-Aspartate ⇌ L-Aspartate + L-Tryptophan + L-Valine in the cytosol. Metabolism (Formation/Degradation) of TrpValAsp, no gene assigned.
- 2 H2O + Tryptophanyl-Glycyl-Aspartate ⇌ L-Aspartate + Glycine + L-Tryptophan in the cytosol. Metabolism (Formation/Degradation) of TrpGlyAsp, no gene assigned.
- 2 H2O + Glycyl-Histidyl-Lysine ⇌ Glycine + L-Lysine + L-Histidine in the cytosol. Metabolism (Formation/Degradation) of GlyHisLys, no gene assigned.
- 2 H2O + Glycyl-Lysyl-Cysteine ⇌ L-Cysteine + Glycine + L-Lysine in the cytosol. Metabolism (Formation/Degradation) of GlyLysCys, no gene assigned.
- H2O + Cystyl-Cysteine ⇌ 2 L-Cysteine in the cytosol. Metabolism (Formation/Degradation) of CysCys, no gene assigned.
- 2 H2O + Cystyl-Glutaminyl-Methionine ⇌ L-Cysteine + L-Glutamine + L-Methionine in the cytosol. Metabolism (Formation/Degradation) of CysGlnMet, no gene assigned.
- 2 H2O + Cystyl-Glutamyl-Histidine ⇌ L-Glutamate + L-Cysteine + L-Histidine in the cytosol. Metabolism (Formation/Degradation) of CysGluHis, no gene assigned.
- 2 H2O + Cystyl-Glutamyl-Tryptophan ⇌ L-Glutamate + L-Cysteine + L-Tryptophan in the cytosol. Metabolism (Formation/Degradation) of CysGluTrp, no gene assigned.
- 2 H2O + Cystyl-Leucyl-Threonine ⇌ L-Cysteine + L-Threonine + L-Leucine in the cytosol. Metabolism (Formation/Degradation) of CysLeuThr, no gene assigned.
- 2 H2O + Histidyl-Cystyl-Cysteine ⇌ 2 L-Cysteine + L-Histidine in the cytosol. Metabolism (Formation/Degradation) of HisCysCys, no gene assigned.
- 2 H2O + Lysyl-Cysteinyl-Histidine ⇌ L-Cysteine + L-Lysine + L-Histidine in the cytosol. Metabolism (Formation/Degradation) of LysCysHis, no gene assigned.
- H2O + Prolyl-Cysteine ⇌ L-Cysteine + L-Proline in the cytosol. Metabolism (Formation/Degradation) of ProCys, no gene assigned.
- 2 H2O + Tyrosyl-Cysteinyl-Glycine ⇌ L-Cysteine + Glycine + L-Tyrosine in the cytosol. Metabolism (Formation/Degradation) of TyrCysGly, no gene assigned.
- 2 H2O + Tyrosyl-Cysteinyl-Threonine ⇌ L-Cysteine + L-Threonine + L-Tyrosine in the cytosol. Metabolism (Formation/Degradation) of TyrCysThr, no gene assigned.
- H2O + Glutamyl-Threonine ⇌ L-Glutamate + L-Threonine in the cytosol. Metabolism (Formation/Degradation) of GluThr, no gene assigned.
- 2 H2O + Glutaminyl-Prolyl-Glutamate ⇌ L-Glutamate + L-Glutamine + L-Proline in the cytosol. Metabolism (Formation/Degradation) of GlnProGlu, no gene assigned.
- 2 H2O + Glutaminyl-Histidyl-Histidine ⇌ L-Glutamine + 2 L-Histidine in the cytosol. Metabolism (Formation/Degradation) of GlnHisHis, no gene assigned.
- 2 H2O + Glutaminyl-Histidyl-Lysine ⇌ L-Glutamine + L-Lysine + L-Histidine in the cytosol. Metabolism (Formation/Degradation) of GlnHisLys, no gene assigned.
- 2 H2O + Glutaminyl-Lysyl-Lysine ⇌ L-Glutamine + 2 L-Lysine in the cytosol. Metabolism (Formation/Degradation) of GlnLysLys, no gene assigned.
- 2 H2O + Glutaminyl-Lysyl-Tryptophan ⇌ L-Glutamine + L-Lysine + L-Tryptophan in the cytosol. Metabolism (Formation/Degradation) of GlnLysTrp, no gene assigned.
- 2 H2O + Glutaminyl-Tryptophanyl-Glutamate ⇌ L-Glutamate + L-Glutamine + L-Tryptophan in the cytosol. Metabolism (Formation/Degradation) of GlnTrpGlu, no gene assigned.
- 2 H2O + Glutaminyl-Tyrosyl-Leucine ⇌ L-Glutamine + L-Tyrosine + L-Leucine in the cytosol. Metabolism (Formation/Degradation) of GlntyrLeu, no gene assigned.
- 2 H2O + Histidyl-Glutamyl-Glutamine ⇌ L-Glutamate + L-Glutamine + L-Histidine in the cytosol. Metabolism (Formation/Degradation) of HisGluGln, no gene assigned.
- 2 H2O + Histidyl-Methionyl-Glutamine ⇌ L-Glutamine + L-Methionine + L-Histidine in the cytosol. Metabolism (Formation/Degradation) of HisMetGln, no gene assigned.
- 2 H2O + Isolecyl-Glutaminyl-Glutamate ⇌ L-Glutamate + L-Glutamine + L-Isoleucine in the cytosol. Metabolism (Formation/Degradation) of IleGlnGlu, no gene assigned.
- 2 H2O + Lysyl-Glutaminyl-Phenylalanine ⇌ L-Glutamine + L-Lysine + L-Phenylalanine in the cytosol. Metabolism (Formation/Degradation) of LysGlnPhe, no gene assigned.
- 2 H2O + Methionyl-Glutaminyl-Tyrosine ⇌ L-Glutamine + L-Methionine + L-Tyrosine in the cytosol. Metabolism (Formation/Degradation) of MetGlntyr, no gene assigned.
- 2 H2O + Phenylalanyl-Glutaminyl-Phenylalanine ⇌ L-Glutamine + 2 L-Phenylalanine in the cytosol. Metabolism (Formation/Degradation) of PheGlnPhe, no gene assigned.
- 2 H2O + Phenylalanyl-Tyrosinyl-Glutamine ⇌ L-Glutamine + L-Tyrosine + L-Phenylalanine in the cytosol. Metabolism (Formation/Degradation) of PhetyrGln, no gene assigned.
- 2 H2O + Prolyl-Glutaminyl-Proline ⇌ L-Glutamine + 2 L-Proline in the cytosol. Metabolism (Formation/Degradation) of ProGlnPro, no gene assigned.
- 2 H2O + Prolyl-Valyl-Glutamine ⇌ L-Glutamine + L-Proline + L-Valine in the cytosol. Metabolism (Formation/Degradation) of ProValGln, no gene assigned.
- 2 H2O + Threonyl-Glutaminyl-Glutamate ⇌ L-Glutamate + L-Glutamine + L-Threonine in the cytosol. Metabolism (Formation/Degradation) of ThrGlnGlu, no gene assigned.
- 2 H2O + Threonyl-Glutaminyl-Tyrosine ⇌ L-Glutamine + L-Threonine + L-Tyrosine in the cytosol. Metabolism (Formation/Degradation) of ThrGlntyr, no gene assigned.
- 2 H2O + Tryptophanyl-Glutaminyl-Glutamine ⇌ 2 L-Glutamine + L-Tryptophan in the cytosol. Metabolism (Formation/Degradation) of TrpGlnGln, no gene assigned.
- 2 H2O + Tryptophanyl-Tyrosyl-Glutamine ⇌ L-Glutamine + L-Tyrosine + L-Tryptophan in the cytosol. Metabolism (Formation/Degradation) of TrptyrGln, no gene assigned.
- 2 H2O + Histidyl-Tryptophanyl-Histidine ⇌ 2 L-Histidine + L-Tryptophan in the cytosol. Metabolism (Formation/Degradation) of HisTrpHis, no gene assigned.
- 2 H2O + Glutamyl-Methioninyl-Histidine ⇌ L-Glutamate + L-Methionine + L-Histidine in the cytosol. Metabolism (Formation/Degradation) of GluMetHis, no gene assigned.
- H2O + Glutamyl-Glutamate ⇌ 2 L-Glutamate in the cytosol. Metabolism (Formation/Degradation) of GluGlu, no gene assigned.
- 2 H2O + Glutamyl-Isoleucyl-Lysine ⇌ L-Glutamate + L-Lysine + L-Isoleucine in the cytosol. Metabolism (Formation/Degradation) of GluIleLys, no gene assigned.
- H2O + Glutamyl-Leucine ⇌ L-Glutamate + L-Leucine in the cytosol. Metabolism (Formation/Degradation) of GluLeu, no gene assigned.
- H2O + Glutamyl-Methionine ⇌ L-Glutamate + L-Methionine in the cytosol. Metabolism (Formation/Degradation) of GluMet, no gene assigned.
- 2 H2O + Glutamyl-Threonyl-Lysine ⇌ L-Glutamate + L-Threonine + L-Lysine in the cytosol. Metabolism (Formation/Degradation) of GluThrLys, no gene assigned.
- H2O + Histidyl-Glutamate ⇌ L-Glutamate + L-Histidine in the cytosol. Metabolism (Formation/Degradation) of HisGlu, no gene assigned.
- 2 H2O + Histidyl-Lysyl-Glutamate ⇌ L-Glutamate + L-Lysine + L-Histidine in the cytosol. Metabolism (Formation/Degradation) of HisLysGlu, no gene assigned.
- 2 H2O + Lysyl-Glutamyl-Glutamate ⇌ 2 L-Glutamate + L-Lysine in the cytosol. Metabolism (Formation/Degradation) of LysGluGlu, no gene assigned.
- 2 H2O + Prolyl-Glutamatsyl-Lysine ⇌ L-Glutamate + L-Lysine + L-Proline in the cytosol. Metabolism (Formation/Degradation) of ProGluLys, no gene assigned.
- 2 H2O + Seryl-Glycyl-Glutamate ⇌ L-Glutamate + Glycine + L-Serine in the cytosol. Metabolism (Formation/Degradation) of SerGlyGlu, no gene assigned.
- 2 H2O + Tryptophanyl-Glutamyl-Glycine ⇌ L-Glutamate + Glycine + L-Tryptophan in the cytosol. Metabolism (Formation/Degradation) of TrpGluGly, no gene assigned.
- 2 H2O + Tryptophanyl-Glutamyl-Leucine ⇌ L-Glutamate + L-Leucine + L-Tryptophan in the cytosol. Metabolism (Formation/Degradation) of TrpGluLeu, no gene assigned.
- 2 H2O + Tryptophanyl-Glutamyl-Proline ⇌ L-Glutamate + L-Tryptophan + L-Proline in the cytosol. Metabolism (Formation/Degradation) of TrpGluPro, no gene assigned.
- 2 H2O + Tryptophanyl-Glutamyl-Tyrosine ⇌ L-Glutamate + L-Tyrosine + L-Tryptophan in the cytosol. Metabolism (Formation/Degradation) of TrpGlutyr, no gene assigned.
- 2 H2O + Tryptophanyl-Threonyl-Glutamate ⇌ L-Glutamate + L-Threonine + L-Tryptophan in the cytosol. Metabolism (Formation/Degradation) of TrpThrGlu, no gene assigned.
- H2O + Tyrosyl-Glutamate ⇌ L-Glutamate + L-Tyrosine in the cytosol. Metabolism (Formation/Degradation) of TyrGlu, no gene assigned.
- 2 H2O + Glycyl-Tyrosyl-Lysine ⇌ Glycine + L-Lysine + L-Tyrosine in the cytosol. Metabolism (Formation/Degradation) of GlytyrLys, no gene assigned.
- 2 H2O + Glycyl-Lysyl-Phenylalanine ⇌ Glycine + L-Lysine + L-Phenylalanine in the cytosol. Metabolism (Formation/Degradation) of GlyLysPhe, no gene assigned.
- 2 H2O + Glycyl-Valyl-Histidine ⇌ Glycine + L-Histidine + L-Valine in the cytosol. Metabolism (Formation/Degradation) of GlyValHis, no gene assigned.
- 2 H2O + Histidyl-Lysyl-Lysine ⇌ Glycine + L-Lysine + L-Histidine in the cytosol. Metabolism (Formation/Degradation) of HisGlyLys, no gene assigned.
- 2 H2O + Tryptophanyl-Glycyl-Valine ⇌ Glycine + L-Tryptophan + L-Valine in the cytosol. Metabolism (Formation/Degradation) of TrpGlyVal, no gene assigned.
- 2 H2O + Isolecyl-Tryptophanyl-Tyrosine ⇌ L-Tyrosine + L-Isoleucine + L-Tryptophan in the cytosol. Metabolism (Formation/Degradation) of IleTrptyr, no gene assigned.
- 2 H2O + Histidyl-Lysyl-Isoleucine ⇌ L-Lysine + L-Histidine + L-Isoleucine in the cytosol. Metabolism (Formation/Degradation) of HisLysIle, no gene assigned.
- 2 H2O + Histidyl-Histidyl-Lysine ⇌ L-Lysine + 2 L-Histidine in the cytosol. Metabolism (Formation/Degradation) of HisHisLys, no gene assigned.
- 2 H2O + Histidyl-Lysyl-Threonine ⇌ L-Threonine + L-Lysine + L-Histidine in the cytosol. Metabolism (Formation/Degradation) of HisLysThr, no gene assigned.
- 2 H2O + Histidyl-Lysyl-Valine ⇌ L-Lysine + L-Histidine + L-Valine in the cytosol. Metabolism (Formation/Degradation) of HisLysVal, no gene assigned.
- H2O + Histidyl-Methionine ⇌ L-Methionine + L-Histidine in the cytosol. Metabolism (Formation/Degradation) of HisMet, no gene assigned.
- 2 H2O + Histidyl-Prolyl-Lysine ⇌ L-Lysine + L-Histidine + L-Proline in the cytosol. Metabolism (Formation/Degradation) of HisProLys, no gene assigned.
- 2 H2O + Methionyl-Histidyl-Lysine ⇌ L-Lysine + L-Methionine + L-Histidine in the cytosol. Metabolism (Formation/Degradation) of MetHisLys, no gene assigned.
- 2 H2O + Phenylalanyl-Leucyl-Histidine ⇌ L-Histidine + L-Leucine + L-Phenylalanine in the cytosol. Metabolism (Formation/Degradation) of PheLeuHis, no gene assigned.
- H2O + Prolyl-Histidine ⇌ L-Histidine + L-Proline in the cytosol. Metabolism (Formation/Degradation) of ProHis, no gene assigned.
- 2 H2O + Prolyl-Histidyl-Tyrosine ⇌ H+ + L-Histidine + L-Tyrosine + L-Proline in the cytosol. Metabolism (Formation/Degradation) of ProHistyr, no gene assigned.
- 2 H2O + Seryl-Lysyl-Histidine ⇌ L-Serine + L-Lysine + L-Histidine in the cytosol. Metabolism (Formation/Degradation) of SerLysHis, no gene assigned.
- 2 H2O + Seryl-Tryptophanyl-Histidine ⇌ L-Serine + L-Histidine + L-Tryptophan in the cytosol. Metabolism (Formation/Degradation) of SerTrpHis, no gene assigned.
- 2 H2O + Threonyl-Histidinyl-Histidine ⇌ L-Threonine + 2 L-Histidine in the cytosol. Metabolism (Formation/Degradation) of ThrHisHis, no gene assigned.
- 2 H2O + Tryptophanyl-Histidyl-Methionine ⇌ L-Methionine + L-Histidine + L-Tryptophan in the cytosol. Metabolism (Formation/Degradation) of TrpHisMet, no gene assigned.
- 2 H2O + Methionyl-Methionyl-Isoleucine ⇌ 2 L-Methionine + L-Isoleucine in the cytosol. Metabolism (Formation/Degradation) of MetMetIle, no gene assigned.
- 2 H2O + Isolecyl-Prolyl-Lysine ⇌ L-Lysine + L-Isoleucine + L-Proline in the cytosol. Metabolism (Formation/Degradation) of IleProLys, no gene assigned.
- 2 H2O + Lysyl-Phenylalanyl-Isoleucine ⇌ L-Lysine + L-Isoleucine + L-Phenylalanine in the cytosol. Metabolism (Formation/Degradation) of LysPheIle, no gene assigned.
- 2 H2O + Lysyl-Tyrosyl-Isoleucine ⇌ L-Lysine + L-Tyrosine + L-Isoleucine in the cytosol. Metabolism (Formation/Degradation) of LystyrIle, no gene assigned.
- 2 H2O + Tryptophanyl-Isoleucyl-Lysine ⇌ L-Lysine + L-Isoleucine + L-Tryptophan in the cytosol. Metabolism (Formation/Degradation) of TrpIleLys, no gene assigned.
- 2 H2O + Tryptophanyl-Isoleucyl-Tryptophan ⇌ L-Isoleucine + 2 L-Tryptophan in the cytosol. Metabolism (Formation/Degradation) of TrpIleTrp, no gene assigned.
- 2 H2O + Tryptophanyl-Threonyl-Isoleucine ⇌ L-Threonine + L-Isoleucine + L-Tryptophan in the cytosol. Metabolism (Formation/Degradation) of TrpThrIle, no gene assigned.
- 2 H2O + Phenylalanyl-Phenylalaninyl-Threonine ⇌ L-Threonine + 2 L-Phenylalanine in the cytosol. Metabolism (Formation/Degradation) of PhePheThr, no gene assigned.
- 2 H2O + Lysyl-Valyl-Phenylalanine ⇌ L-Lysine + L-Phenylalanine + L-Valine in the cytosol. Metabolism (Formation/Degradation) of LysValPhe, no gene assigned.
- 2 H2O + Lysyl-Lysyl-Lysine ⇌ 3 L-Lysine in the cytosol. Metabolism (Formation/Degradation) of LysLysLys, no gene assigned.
- 2 H2O + Lysyl-Valyl-Tryptophan ⇌ L-Lysine + L-Tryptophan + L-Valine in the cytosol. Metabolism (Formation/Degradation) of LysValTrp, no gene assigned.
- 2 H2O + Phenylalanyl-Lysyl-Proline ⇌ L-Lysine + L-Phenylalanine + L-Proline in the cytosol. Metabolism (Formation/Degradation) of PheLysPro, no gene assigned.
- 2 H2O + Phenylalanyl-Threonyl-Lysine ⇌ L-Threonine + L-Lysine + L-Phenylalanine in the cytosol. Metabolism (Formation/Degradation) of PheThrLys, no gene assigned.
- 2 H2O + Phenylalanyl-Tyrosinyl-Lysine ⇌ L-Lysine + L-Tyrosine + L-Phenylalanine in the cytosol. Metabolism (Formation/Degradation) of PhetyrLys, no gene assigned.
- 2 H2O + Prolyl-Lysyl-Proline ⇌ L-Lysine + 2 L-Proline in the cytosol. Metabolism (Formation/Degradation) of ProLysPro, no gene assigned.
- 2 H2O + Prolyl-Tryptophanyl-Lysine ⇌ L-Lysine + L-Tryptophan + L-Proline in the cytosol. Metabolism (Formation/Degradation) of ProTrpLys, no gene assigned.
- 2 H2O + Seryl-Phenylalanyl-Lysine ⇌ L-Serine + L-Lysine + L-Phenylalanine in the cytosol. Metabolism (Formation/Degradation) of SerPheLys, no gene assigned.
- H2O + Tryptophanyl-Lysine ⇌ L-Lysine + L-Tryptophan in the cytosol. Metabolism (Formation/Degradation) of TrpLys, no gene assigned.
- 2 H2O + Valyl-Lysyl-Tyrosine ⇌ L-Lysine + L-Tyrosine + L-Valine in the cytosol. Metabolism (Formation/Degradation) of ValLystyr, no gene assigned.
- 2 H2O + Leucyl-Tyrosyl-Tyrosine ⇌ 2 L-Tyrosine + L-Leucine in the cytosol. Metabolism (Formation/Degradation) of Leutyrtyr, no gene assigned.
- 2 H2O + Leucyl-Leucyl-Tryptophan ⇌ 2 L-Leucine + L-Tryptophan in the cytosol. Metabolism (Formation/Degradation) of LeuLeuTrp, no gene assigned.
- H2O + Leucyl-Proline ⇌ L-Leucine + L-Proline in the cytosol. Metabolism (Formation/Degradation) of LeuPro, no gene assigned.
- 2 H2O + Leucyl-Seryl-Tryptophan ⇌ L-Serine + L-Leucine + L-Tryptophan in the cytosol. Metabolism (Formation/Degradation) of LeuSerTrp, no gene assigned.
- H2O + Leucyl-Tryptophan ⇌ L-Leucine + L-Tryptophan in the cytosol. Metabolism (Formation/Degradation) of LeuTrp, no gene assigned.
- H2O + Leucyl-Valine ⇌ L-Leucine + L-Valine in the cytosol. Metabolism (Formation/Degradation) of LeuVal, no gene assigned.
- H2O + Phenylalanyl-Leucine ⇌ L-Leucine + L-Phenylalanine in the cytosol. Metabolism (Formation/Degradation) of PheLeu, no gene assigned.
- 2 H2O + Phenylalanyl-Tryptophanyl-Leucine ⇌ L-Leucine + L-Tryptophan + L-Phenylalanine in the cytosol. Metabolism (Formation/Degradation) of PheTrpLeu, no gene assigned.
- 2 H2O + Tryptophanyl-Leucyl-Valine ⇌ L-Leucine + L-Tryptophan + L-Valine in the cytosol. Metabolism (Formation/Degradation) of TrpLeuVal, no gene assigned.
- 2 H2O + Tryptophanyl-Prolyl-Leucine ⇌ L-Leucine + L-Tryptophan + L-Proline in the cytosol. Metabolism (Formation/Degradation) of TrpProLeu, no gene assigned.
- 2 H2O + Valyl-Leucyl-Phenylalanine ⇌ L-Leucine + L-Phenylalanine + L-Valine in the cytosol. Metabolism (Formation/Degradation) of ValLeuPhe, no gene assigned.
- 2 H2O + Methionyl-Tryptophanyl-Phenylalanine ⇌ L-Methionine + L-Tryptophan + L-Phenylalanine in the cytosol. Metabolism (Formation/Degradation) of MetTrpPhe, no gene assigned.
- 2 H2O + Threonyl-Tyrosyl-Methionine ⇌ L-Threonine + L-Methionine + L-Tyrosine in the cytosol. Metabolism (Formation/Degradation) of ThrtyrMet, no gene assigned.
- 2 H2O + Tryptophanyl-Methionyl-Valine ⇌ L-Methionine + L-Tryptophan + L-Valine in the cytosol. Metabolism (Formation/Degradation) of TrpMetVal, no gene assigned.
- 2 H2O + Tyrosyl-Valyl-Methionine ⇌ L-Methionine + L-Tyrosine + L-Valine in the cytosol. Metabolism (Formation/Degradation) of TyrValMet, no gene assigned.
- H2O + Phenylalanyl-Tyrosine ⇌ L-Tyrosine + L-Phenylalanine in the cytosol. Metabolism (Formation/Degradation) of Phetyr, no gene assigned.
- H2O + Phenylalanyl-Phenylalanine ⇌ 2 L-Phenylalanine in the cytosol. Metabolism (Formation/Degradation) of PhePhe, no gene assigned.
- 2 H2O + Phenylalanyl-Seryl-Tryptophan ⇌ L-Serine + L-Tryptophan + L-Phenylalanine in the cytosol. Metabolism (Formation/Degradation) of PheSerTrp, no gene assigned.
- H2O + Prolyl-Phenylalanine ⇌ L-Phenylalanine + L-Proline in the cytosol. Metabolism (Formation/Degradation) of ProPhe, no gene assigned.
- H2O + Tryptophanyl-Phenylalanine ⇌ L-Tryptophan + L-Phenylalanine in the cytosol. Metabolism (Formation/Degradation) of TrpPhe, no gene assigned.
- 2 H2O + Tyrosyl-Phenylalanyl-Tyrosine ⇌ 2 L-Tyrosine + L-Phenylalanine in the cytosol. Metabolism (Formation/Degradation) of TyrPhetyr, no gene assigned.
- 2 H2O + Tyrosyl-Tryptophanyl-Phenylalanine ⇌ L-Tyrosine + L-Tryptophan + L-Phenylalanine in the cytosol. Metabolism (Formation/Degradation) of TyrTrpPhe, no gene assigned.
- 2 H2O + Valyl-Tryptophanyl-Phenylalanine ⇌ L-Tryptophan + L-Phenylalanine + L-Valine in the cytosol. Metabolism (Formation/Degradation) of ValTrpPhe, no gene assigned.
- 2 H2O + Prolyl-Tryptophanyl-Threonine ⇌ L-Threonine + L-Tryptophan + L-Proline in the cytosol. Metabolism (Formation/Degradation) of ProTrpThr, no gene assigned.
- 2 H2O + Prolyl-Prolyl-Proline ⇌ 3 L-Proline in the cytosol. Metabolism (Formation/Degradation) of ProProPro, no gene assigned.
- 2 H2O + Tryptophanyl-Prolyl-Valine ⇌ L-Tryptophan + L-Proline + L-Valine in the cytosol. Metabolism (Formation/Degradation) of TrpProVal, no gene assigned.
- 2 H2O + Valyl-Prolyl-Tryptophan ⇌ L-Tryptophan + L-Proline + L-Valine in the cytosol. Metabolism (Formation/Degradation) of ValProTrp, no gene assigned.
- L-Tryptophan + Glycylleucine ⇌ H2O + Tryptophanyl-Glycyl-Leucine in the cytosol. Metabolism (Formation/Degradation) of TrpGlyLeu, no gene assigned.
- L-Tryptophan + Glycyl-Phenylalanine ⇌ H2O + Tryptophanyl-Glycyl-Phenylalanine in the cytosol. Metabolism (Formation/Degradation) of TrpGlyPhe, no gene assigned.
- L-Tryptophan + L-Prolinylglycine ⇌ H2O + H+ + Tryptophanyl-Prolyl-Glycine in the cytosol. Metabolism (Formation/Degradation) of TrpProGly, no gene assigned.
- 2 H2O + Tryptophanyl-Seryl-Tyrosine ⇌ L-Serine + L-Tyrosine + L-Tryptophan in the cytosol. Metabolism (Formation/Degradation) of TrpSertyr, no gene assigned.
- 2 H2O + Tryptophanyl-Threonyl-Tyrosine ⇌ L-Threonine + L-Tyrosine + L-Tryptophan in the cytosol. Metabolism (Formation/Degradation) of TrpThrtyr, no gene assigned.
- H2O + Tyrosyl-Threonine ⇌ L-Threonine + L-Tyrosine in the cytosol. Metabolism (Formation/Degradation) of TyrThr, no gene assigned.
- 2 H2O + Tryptophanyl-Tyrosyl-Tyrosine ⇌ 2 L-Tyrosine + L-Tryptophan in the cytosol. Metabolism (Formation/Degradation) of Trptyrtyr, no gene assigned.
- 2 H2O + Valyl-Tryptophanyl-Valine ⇌ L-Tryptophan + 2 L-Valine in the cytosol. Metabolism (Formation/Degradation) of ValTrpVal, no gene assigned.
- H2O + Valyl-Valine ⇌ 2 L-Valine in the cytosol. Metabolism (Formation/Degradation) of ValVal, no gene assigned.
- H2O + Tyrosyl-Tyrosine ⇌ 2 L-Tyrosine in the cytosol. Metabolism (Formation/Degradation) of Tyrtyr, no gene assigned.